AGORA2 Streptococcus agalactiae GB00999: Peptide metabolism
Organism: Streptococcus agalactiae GB00999
18 reactions and 3 genes.

- L-alanyl-L-aspartate + Water ⇌ L-alanine + L-aspartate in the cytosol. Hydrolysis of L-alanyl-L-aspartate (EC 3.4.11.23), encoded by (QOR44_RS04050 [WP_000631567.1] or SAG0378_RS0105085) or SAG0378_RS0107595.
- L-alanyl-L-glutamine + Water ⇌ L-alanine + L-glutamine in the cytosol. Hydrolysis of L-alanyl-L-glutamine (EC 3.4.11.23), encoded by (QOR44_RS04050 [WP_000631567.1] or SAG0378_RS0105085) or SAG0378_RS0107595.
- L-alanyl-L-glutamate + Water ⇌ L-alanine + L-glutamate in the cytosol. Hydrolysis of L-alanyl-L-glutamate (EC 3.4.11.23), encoded by (SAG0378_RS0105085 or QOR44_RS04050 [WP_000631567.1]) or SAG0378_RS0107595.
- L-alanylglycine + Water ⇌ L-alanine + Glycine in the cytosol. Hydrolysis of L-alanylglycine (EC 3.4.11.23), encoded by (QOR44_RS04050 [WP_000631567.1] or SAG0378_RS0105085) or SAG0378_RS0107595.
- L-alanyl-L-histidine + Water ⇌ L-alanine + L-histidine in the cytosol. Hydrolysis of L-alanyl-L-histidine (EC 3.4.11.23), encoded by (QOR44_RS04050 [WP_000631567.1] or SAG0378_RS0105085) or SAG0378_RS0107595.
- L-alanyl-L-leucine + Water ⇌ L-alanine + L-leucine in the cytosol. Hydrolysis of L-alanyl-L-leucine (EC 3.4.11.23), encoded by (QOR44_RS04050 [WP_000631567.1] or SAG0378_RS0105085) or SAG0378_RS0107595.
- L-alanyl-L-threonine + Water ⇌ L-alanine + L-threonine in the cytosol. Hydrolysis of L-alanyl-L-threonine (EC 3.4.11.23), encoded by (SAG0378_RS0105085 or QOR44_RS04050 [WP_000631567.1]) or SAG0378_RS0107595.
- Water + L-methionyl-L-alanine ⇌ L-alanine + L-methionine in the cytosol. Hydrolysis of L-methionyl-L-alanine (EC 3.4.11.23), encoded by (SAG0378_RS0105085 or QOR44_RS04050 [WP_000631567.1]) or SAG0378_RS0107595.
- Glycyl-L-methionine + Water ⇌ Glycine + L-methionine in the cytosol. Hydrolysis of Glycyl-L-methionine (EC 3.4.11.23), encoded by (QOR44_RS04050 [WP_000631567.1] or SAG0378_RS0105085) or SAG0378_RS0107595.
- Glycyl-L-asparagine + Water ⇌ L-asparagine + Glycine in the cytosol. Hydrolysis of Glycyl-L-asparagine (EC 3.4.11.23), encoded by (SAG0378_RS0105085 or QOR44_RS04050 [WP_000631567.1]) or SAG0378_RS0107595.
- Glycyl-L-aspartate + Water ⇌ L-aspartate + Glycine in the cytosol. Hydrolysis of Glycyl-L-aspartate (EC 3.4.11.23), encoded by (SAG0378_RS0105085 or QOR44_RS04050 [WP_000631567.1]) or SAG0378_RS0107595.
- Glycyl-L-glutamine + Water ⇌ L-glutamine + Glycine in the cytosol. Hydrolysis of Glycyl-L-glutamine (EC 3.4.11.23), encoded by (QOR44_RS04050 [WP_000631567.1] or SAG0378_RS0105085) or SAG0378_RS0107595.
- Glycyl-L-glutamate + Water ⇌ L-glutamate + Glycine in the cytosol. Hydrolysis of Glycyl-L-glutamate (EC 3.4.11.23), encoded by (QOR44_RS04050 [WP_000631567.1] or SAG0378_RS0105085) or SAG0378_RS0107595.
- Glycylleucine + Water ⇌ Glycine + L-leucine in the cytosol. Hydrolysis of Glycylleucine (EC 3.4.11.2), encoded by (SAG0378_RS0105085 or QOR44_RS04050 [WP_000631567.1]) or SAG0378_RS0107595.
- Glycylphenylalanine + Water ⇌ Glycine + L-phenylalanine in the cytosol. Hydrolysis of Glycylphenylalanine (EC 3.4.11.2), encoded by (QOR44_RS04050 [WP_000631567.1] or SAG0378_RS0105085) or SAG0378_RS0107595.
- Glycylproline + Water ⇌ Glycine + L-proline in the cytosol. Hydrolysis of Prolylglycine (EC 3.4.13.18), encoded by (QOR44_RS04050 [WP_000631567.1] or SAG0378_RS0105085) or SAG0378_RS0107595.
- Glycyl-L-tyrosine + Water ⇌ Glycine + L-tyrosine in the cytosol. Hydrolysis of Glycyl-L-tyrosine (EC 3.4.11.23), encoded by (QOR44_RS04050 [WP_000631567.1] or SAG0378_RS0105085) or SAG0378_RS0107595.
- Gly-Cys + Water → L-cysteine + Glycine in the cytosol. Gly-Cys aminopeptidase, encoded by (SAG0378_RS0105085 or QOR44_RS04050 [WP_000631567.1]) or SAG0378_RS0107595.

Genes: QOR44_RS04050, SAG0378_RS0105085, SAG0378_RS0107595